# Metabolic pathways - Empidonax traillii (willow flycatcher) (part 10 of 12)
KEGG pathway etl01100
Organism: Empidonax traillii (willow flycatcher) (Eukaryotes > Animals > Birds > Passeriformes)
Genes are placed on KEGG's reference pathway by orthology. The organism may not use every step.

[Further reactions]
  Putrescine <=> N-Acetylputrescine. Acetyl-CoA + Putrescine <=> CoA + N-Acetylputrescine (R01154, EC 2.3.1.57). Catalysed by diamine N-acetyltransferase: SAT1 (114057654).
  Spermidine <=> Spermine. S-Adenosylmethioninamine + Spermidine <=> 5'-Methylthioadenosine + Spermine (R02869, EC 2.5.1.22). Catalysed by spermine synthase: SMS (114067188).
  5-Hydroxy-L-tryptophan <=> 5-Hydroxy-N-formylkynurenine. 5-Hydroxy-L-tryptophan + Oxygen <=> 5-Hydroxy-N-formylkynurenine (R02702, EC 1.13.11.52). Catalysed by indoleamine 2,3-dioxygenase: IDO2.
  5-Hydroxy-N-formylkynurenine <=> 5-Hydroxykynurenine. 5-Hydroxy-N-formylkynurenine + H2O <=> 5-Hydroxykynurenine + Formate (R04911, EC 3.5.1.9). Catalysed by arylformamidase: AFMID.
  L-Noradrenaline <=> 3,4-Dihydroxymandelaldehyde. L-Noradrenaline + H2O + Oxygen <=> 3,4-Dihydroxymandelaldehyde + Ammonia + Hydrogen peroxide (R02532, EC 1.4.3.4). Catalysed by monoamine oxidase: 114056825, 114056886.
  3,4-Dihydroxymandelaldehyde <=> L-Adrenaline. L-Adrenaline + H2O + Oxygen <=> 3,4-Dihydroxymandelaldehyde + Methylamine + Hydrogen peroxide (R02919, EC 1.4.3.4). Catalysed by monoamine oxidase: 114056825, 114056886.
  L-Adrenaline <=> L-Metanephrine. S-Adenosyl-L-methionine + L-Adrenaline <=> S-Adenosyl-L-homocysteine + L-Metanephrine (R02920, EC 2.1.1.6). Catalysed by catechol O-methyltransferase: 114059631, COMT.
  L-Metanephrine <=> 3-Methoxy-4-hydroxyphenylglycolaldehyde. L-Metanephrine + H2O + Oxygen <=> 3-Methoxy-4-hydroxyphenylglycolaldehyde + Hydrogen peroxide + Methylamine (R04894, EC 1.4.3.4). Catalysed by monoamine oxidase: 114056825, 114056886.
  3-Methoxy-4-hydroxyphenylglycolaldehyde <=> 3-Methoxy-4-hydroxymandelate. 3-Methoxy-4-hydroxyphenylglycolaldehyde + NAD+ + H2O <=> 3-Methoxy-4-hydroxymandelate + NADH + H+ (R04891, EC 1.2.1.5). Catalysed by aldehyde dehydrogenase (NAD(P)+): 114067945, 114067950.
  3-Methoxy-4-hydroxyphenylglycolaldehyde <=> 3-Methoxy-4-hydroxymandelate. 3-Methoxy-4-hydroxyphenylglycolaldehyde + NADP+ + H2O <=> 3-Methoxy-4-hydroxymandelate + NADPH + H+ (R04892, EC 1.2.1.5). Catalysed by aldehyde dehydrogenase (NAD(P)+): 114067945, 114067950.
  3,4-Dihydroxymandelaldehyde <=> 3,4-Dihydroxyphenylethyleneglycol. 3,4-Dihydroxyphenylethyleneglycol + NAD+ <=> 3,4-Dihydroxymandelaldehyde + NADH + H+ (R04880, EC 1.1.1.1). Catalysed by S-(hydroxymethyl)glutathione dehydrogenase / alcohol dehydrogenase: 114066891; alcohol dehydrogenase 1/7: 114062699.
  3,4-Dihydroxyphenylethyleneglycol <=> 3-Methoxy-4-hydroxyphenylethyleneglycol. S-Adenosyl-L-methionine + 3,4-Dihydroxyphenylethyleneglycol <=> S-Adenosyl-L-homocysteine + 3-Methoxy-4-hydroxyphenylethyleneglycol (R04881, EC 2.1.1.6). Catalysed by catechol O-methyltransferase: 114059631, COMT.
  3,4-Dihydroxymandelaldehyde <=> 3,4-Dihydroxymandelate. 3,4-Dihydroxymandelaldehyde + NAD+ + H2O <=> 3,4-Dihydroxymandelate + NADH + H+ (R04882, EC 1.2.1.5). Catalysed by aldehyde dehydrogenase (NAD(P)+): 114067945, 114067950.
  3,4-Dihydroxymandelate <=> 3-Methoxy-4-hydroxymandelate. S-Adenosyl-L-methionine + 3,4-Dihydroxymandelate <=> S-Adenosyl-L-homocysteine + 3-Methoxy-4-hydroxymandelate (R04887, EC 2.1.1.6). Catalysed by catechol O-methyltransferase: 114059631, COMT.
  3,4-Dihydroxymandelaldehyde <=> 3,4-Dihydroxymandelate. 3,4-Dihydroxymandelaldehyde + NADP+ + H2O <=> 3,4-Dihydroxymandelate + NADPH + H+ (R04883, EC 1.2.1.5). Catalysed by aldehyde dehydrogenase (NAD(P)+): 114067945, 114067950.
  L-Noradrenaline <=> L-Normetanephrine. S-Adenosyl-L-methionine + L-Noradrenaline <=> S-Adenosyl-L-homocysteine + L-Normetanephrine (R02534, EC 2.1.1.6). Catalysed by catechol O-methyltransferase: 114059631, COMT.
  L-Normetanephrine <=> 3-Methoxy-4-hydroxyphenylglycolaldehyde. L-Normetanephrine + H2O + Oxygen <=> 3-Methoxy-4-hydroxyphenylglycolaldehyde + Ammonia + Hydrogen peroxide (R04893, EC 1.4.3.4). Catalysed by monoamine oxidase: 114056825, 114056886.
  L-Glutamate 5-semialdehyde <=> L-Glutamate. L-Glutamate 5-semialdehyde + NAD+ + H2O <=> L-Glutamate + NADH + H+ (R00245, EC 1.2.1.88). Catalysed by 1-pyrroline-5-carboxylate dehydrogenase: ALDH4A1.
  3'-Phosphoadenylyl sulfate <=> Adenylyl sulfate. 3'-Phosphoadenylyl sulfate + H2O <=> Adenylyl sulfate + Orthophosphate (R00508, EC 3.1.3.7). Catalysed by 3'(2'), 5'-bisphosphate nucleotidase: BPNT1 (114064938); Golgi-resident PAP phosphatase: BPNT2 (114060203).
  D-Galactose <=> Galactitol. D-Galactose + NADH + H+ <=> Galactitol + NAD+ (R01093, EC 1.1.1.21). Catalysed by aldehyde reductase: 114061015, 114066469, 114066470, 114066471, 114066473.
  D-Galactose <=> Galactitol. D-Galactose + NADPH + H+ <=> Galactitol + NADP+ (R01095, EC 1.1.1.21). Catalysed by aldehyde reductase: 114061015, 114066469, 114066470, 114066471, 114066473.
  UDP-alpha-D-galactose <=> Lactose. UDP-alpha-D-galactose + D-Glucose <=> UDP + Lactose (R00503, EC 2.4.1.22). Catalysed by beta-1,4-galactosyltransferase 1: B4GALT1; beta-1,4-galactosyltransferase 2: B4GALT2.
  Lactose <=> alpha-D-Glucose + D-Galactose. Lactose + H2O <=> alpha-D-Glucose + D-Galactose (R01678, EC 3.2.1.108, 3.2.1.23). Catalysed by lactase-phlorizin hydrolase: LCT (114057697); beta-galactosidase: GLB1.
  Raffinose <=> Sucrose. Raffinose + H2O <=> D-Galactose + Sucrose (R01103, EC 3.2.1.22). Catalysed by alpha-galactosidase: GLA (114066196).
  Melibiose <=> D-Glucose. Melibiose + H2O <=> D-Galactose + D-Glucose (R01101, EC 3.2.1.22). Catalysed by alpha-galactosidase: GLA.
  D-Gal alpha 1->6D-Gal alpha 1->6D-Glucose <=> D-Galactose. D-Gal alpha 1->6D-Gal alpha 1->6D-Glucose + H2O <=> D-Galactose + Melibiose (R05549, EC 3.2.1.22). Catalysed by alpha-galactosidase: GLA.
  Raffinose <=> Stachyose. Stachyose + H2O <=> Raffinose + D-Galactose (R03634, EC 3.2.1.22). Catalysed by alpha-galactosidase: GLA.
  1-Alkyl-2-acylglycerol <=> 1-Alkyl-2-acylglycerophosphoethanolamine. CDP-ethanolamine + 1-Alkyl-2-acylglycerol <=> CMP + 1-Alkyl-2-acylglycerophosphoethanolamine (R06364, EC 2.7.8.1). Catalysed by ethanolaminephosphotransferase: 114060604, SELENOI; choline/ethanolamine phosphotransferase: 114071758.
  sn-Glycerol 3-phosphate <=> Glycerone phosphate. sn-Glycerol 3-phosphate + NAD+ <=> Glycerone phosphate + NADH + H+ (R00842, EC 1.1.1.8). Catalysed by glycerol-3-phosphate dehydrogenase (NAD+): GPD1L (114064540), 114067322, GPD1 (114069958).
  sn-Glycerol 3-phosphate <=> Glycerol. ATP + Glycerol <=> ADP + sn-Glycerol 3-phosphate (R00847, EC 2.7.1.30). Catalysed by glycerol kinase: GK (114060292).
  sn-Glycerol 3-phosphate <=> Glycerone phosphate. sn-Glycerol 3-phosphate + FAD <=> Glycerone phosphate + FADH2 (R00848, EC 1.1.5.3). Catalysed by glycerol-3-phosphate dehydrogenase: GPD2 (114069163).
  Acylglycerone phosphate <=> O-Alkylglycerone phosphate. Acylglycerone phosphate + Long-chain alcohol <=> O-Alkylglycerone phosphate + Long-chain acid anion (R04311, EC 2.5.1.26). Catalysed by alkyldihydroxyacetonephosphate synthase: AGPS (114064034).
  1-Alkyl-2-acetyl-sn-glycerol <=> 2-Acetyl-1-alkyl-sn-glycero-3-phosphocholine. CDP-choline + 1-Alkyl-2-acetyl-sn-glycerol <=> CMP + 2-Acetyl-1-alkyl-sn-glycero-3-phosphocholine (R04321, EC 2.7.8.2). Catalysed by diacylglycerol cholinephosphotransferase: CHPT1; choline/ethanolamine phosphotransferase: 114071758.
  2-Acetyl-1-alkyl-sn-glycero-3-phosphocholine <=> 1-Organyl-2-lyso-sn-glycero-3-phosphocholine. Acetyl-CoA + 1-Organyl-2-lyso-sn-glycero-3-phosphocholine <=> CoA + 2-Acetyl-1-alkyl-sn-glycero-3-phosphocholine (R03437, EC 2.3.1.67). Catalysed by lysophosphatidylcholine acyltransferase / lyso-PAF acetyltransferase: LPCAT2 (114060384), LPCAT1 (114064048).
  1-Organyl-2-lyso-sn-glycero-3-phosphocholine <=> 1-Radyl-2-acyl-sn-glycero-3-phosphocholine. Acyl-CoA + 1-Organyl-2-lyso-sn-glycero-3-phosphocholine <=> CoA + 1-Radyl-2-acyl-sn-glycero-3-phosphocholine (R03438, EC 2.3.1.23). Catalysed by lysophosphatidylcholine acyltransferase / lyso-PAF acetyltransferase: LPCAT2, LPCAT1.
  1-Organyl-2-lyso-sn-glycero-3-phosphocholine <=> 1-Radyl-2-acyl-sn-glycero-3-phosphocholine. 1-Radyl-2-acyl-sn-glycero-3-phosphocholine + H2O <=> 1-Organyl-2-lyso-sn-glycero-3-phosphocholine + Carboxylate (R07387, EC 3.1.1.4). Catalysed by secretory phospholipase A2: PLA2G10, PLA2G1B, PROCA1, PLA2G3, PLA2G12B, PLA2G12A, 114068816, 114068817, 114068818; phospholipase B1, membrane-associated: PLB1; cytosolic phospholipase A2: 114056465, 114056470, 114056487; calcium-independent phospholipase A2: PLA2G6.
  2-Acetyl-1-alkyl-sn-glycero-3-phosphocholine <=> 1-Organyl-2-lyso-sn-glycero-3-phosphocholine. 2-Acetyl-1-alkyl-sn-glycero-3-phosphocholine + H2O <=> 1-Organyl-2-lyso-sn-glycero-3-phosphocholine + Acetate (R04452, EC 3.1.1.47). Catalysed by platelet-activating factor acetylhydrolase: PLA2G7 (114058836), PAFAH2 (114070343); platelet-activating factor acetylhydrolase IB subunit alpha: PAFAH1B1 (114057469); platelet-activating factor acetylhydrolase IB subunit beta/gamma: PAFAH1B2 (114056297).
  1,2-Diacyl-sn-glycerol <=> Phosphatidate. ATP + 1,2-Diacyl-sn-glycerol <=> ADP + Phosphatidate (R02240, EC 2.7.1.107). Catalysed by diacylglycerol kinase (ATP): DGKB (114054593), DGKD (114054837), DGKE (114056832), DGKQ (114057873), DGKZ (114059076), DGKH (114059908), DGKI (114064293), 114064521, DGKK (114068303), DGKA (114070805).
  N-Acetyl-D-glucosamine 6-phosphate <=> D-Glucosamine 6-phosphate. N-Acetyl-D-glucosamine 6-phosphate + H2O <=> D-Glucosamine 6-phosphate + Acetate (R02059, EC 3.5.1.25). Catalysed by N-acetylglucosamine-6-phosphate deacetylase: AMDHD2 (114064543).
  cis-4-Hydroxy-D-proline <=> 1-Pyrroline-4-hydroxy-2-carboxylate. cis-4-Hydroxy-D-proline + Oxygen <=> 1-Pyrroline-4-hydroxy-2-carboxylate + Hydrogen peroxide (R04221, EC 1.4.3.3). Catalysed by D-amino-acid oxidase: DAO.
  3-(Methylthio)propanoate <=> 1,2-Dihydroxy-5-(methylthio)pent-1-en-3-one. 1,2-Dihydroxy-5-(methylthio)pent-1-en-3-one + Oxygen <=> 3-(Methylthio)propanoate + Formate + CO (R07363, EC 1.13.11.53). Catalysed by 1,2-dihydroxy-3-keto-5-methylthiopentene dioxygenase: ADI1.
  Phytic acid <=> 1-Diphosinositol pentakisphosphate. ATP + Phytic acid <=> ADP + 1-Diphosinositol pentakisphosphate (R05799, EC 2.7.4.24). Catalysed by inositol-hexakisphosphate/diphosphoinositol-pentakisphosphate 1-kinase: PPIP5K2 (114064058), PPIP5K1 (114064276).
  1-Diphosinositol pentakisphosphate <=> 1D-myo-Inositol 1,5-bis(diphosphate) 2,3,4,6-tetrakisphosphate. ATP + 1-Diphosinositol pentakisphosphate <=> ADP + 1D-myo-Inositol 1,5-bis(diphosphate) 2,3,4,6-tetrakisphosphate (R10548, EC 2.7.4.21). Catalysed by inositol-hexakisphosphate 5-kinase: IP6K2 (114057929), IP6K1 (114058743), IP6K3 (114064085).
  Phytic acid <=> 5-PP-InsP5. ATP + Phytic acid <=> ADP + 5-PP-InsP5 (R09087, EC 2.7.4.21). Catalysed by inositol-hexakisphosphate 5-kinase: IP6K2, IP6K1, IP6K3.
  5-PP-InsP5 <=> 1D-myo-Inositol 1,5-bis(diphosphate) 2,3,4,6-tetrakisphosphate. ATP + 5-PP-InsP5 <=> ADP + 1D-myo-Inositol 1,5-bis(diphosphate) 2,3,4,6-tetrakisphosphate (R08964, EC 2.7.4.24). Catalysed by inositol-hexakisphosphate/diphosphoinositol-pentakisphosphate 1-kinase: PPIP5K2, PPIP5K1.
  Calcidiol <=> Secalciferol. Calcidiol + 2 Reduced adrenal ferredoxin + 2 H+ + Oxygen <=> Secalciferol + 2 Oxidized adrenal ferredoxin + H2O (R09516, EC 1.14.15.16). Catalysed by vitamin D3 24-hydroxylase: 114056255.
  Calcitriol <=> Calcitetrol. Calcitriol + 2 Reduced adrenal ferredoxin + 2 H+ + Oxygen <=> Calcitetrol + 2 Oxidized adrenal ferredoxin + H2O (R09515, EC 1.14.15.16). Catalysed by vitamin D3 24-hydroxylase: 114056255.
  1-Acylglycerol <=> 1-Acyl-sn-glycerol 3-phosphate. ATP + 1-Acylglycerol <=> ADP + 1-Acyl-sn-glycerol 3-phosphate (R02757, EC 2.7.1.94). Catalysed by acylglycerol kinase: AGK (114056193).
  1-Acylglycerol <=> 1,2-Diacyl-sn-glycerol. Acyl-CoA + 1-Acylglycerol <=> CoA + 1,2-Diacyl-sn-glycerol (R03755, EC 2.3.1.22). Catalysed by 2-acylglycerol O-acyltransferase 2: MOGAT2 (114059637); 2-acylglycerol O-acyltransferase 1: MOGAT1 (114067629).
  1-Acylglycerol <=> 1,2-Diacyl-sn-glycerol. 2,3-Dehydroacyl-CoA + 1-Acylglycerol <=> CoA + 1,2-Diacyl-sn-glycerol (R03756, EC 2.3.1.22). Catalysed by 2-acylglycerol O-acyltransferase 2: MOGAT2; 2-acylglycerol O-acyltransferase 1: MOGAT1.
  Lactosylceramide <=> Globotriaosylceramide. H2O + Globotriaosylceramide <=> D-Galactose + Lactosylceramide (R05961, EC 3.2.1.22). Catalysed by alpha-galactosidase: GLA.
  Globotriaosylceramide <=> Globoside. H2O + Globoside <=> N-Acetyl-D-galactosamine + Globotriaosylceramide (R05963, EC 3.2.1.52). Catalysed by hexosaminidase: HEXB, HEXA.
  Globoside <=> Galactosylgloboside. UDP-D-galactose + Globoside <=> UDP + Galactosylgloboside (R05964, EC 2.4.1.-). Catalysed by beta-1,3-galactosyltransferase 5: B3GALT5.
  Galactosylgloboside <=> Monosialylgalactosylgloboside. CMP-N-acetylneuraminate + Galactosylgloboside <=> CMP + Monosialylgalactosylgloboside (R05967, EC 2.4.3.2). Catalysed by beta-galactoside alpha-2,3-sialyltransferase (sialyltransferase 4A): ST3GAL1; beta-galactoside alpha-2,3-sialyltransferase (sialyltransferase 4B): ST3GAL2.
  Monosialylgalactosylgloboside <=> V3(NeuAc)2-Gb5Cer. Monosialylgalactosylgloboside + CMP-N-acetylneuraminate <=> V3(NeuAc)2-Gb5Cer + CMP (R13175, EC 2.4.3.8). Catalysed by alpha-N-acetylneuraminate alpha-2,8-sialyltransferase (sialyltransferase 8A): ST8SIA1.
  Globoside <=> IV4-alpha-Gal-Gb4Cer. UDP-D-galactose + Globoside <=> UDP + IV4-alpha-Gal-Gb4Cer (R11376, EC 2.4.1.228). Catalysed by lactosylceramide 4-alpha-galactosyltransferase: A4GALT.
  IV4-alpha-Gal-Gb4Cer <=> NORint. UDP-N-acetyl-D-galactosamine + IV4-alpha-Gal-Gb4Cer <=> UDP + NORint (R11379, EC 2.4.1.79). Catalysed by galactosylgalactosylglucosylceramide beta-D-acetylgalactosaminyltransferase: B3GALNT1.
  NORint <=> NOR2 antigen. UDP-D-galactose + NORint <=> UDP + NOR2 antigen (R11377, EC 2.4.1.228). Catalysed by lactosylceramide 4-alpha-galactosyltransferase: A4GALT.
  GM2 <=> GM1. UDP-D-galactose + GM2 <=> UDP + GM1 (R05941, EC 2.4.1.62). Catalysed by ganglioside galactosyltransferase: 114073638.
  GM1 <=> GD1a. CMP-N-acetylneuraminate + GM1 <=> CMP + GD1a (R05942, EC 2.4.3.2). Catalysed by beta-galactoside alpha-2,3-sialyltransferase (sialyltransferase 4A): ST3GAL1; beta-galactoside alpha-2,3-sialyltransferase (sialyltransferase 4B): ST3GAL2.
  GD1a <=> GT1a. CMP-N-acetylneuraminate + GD1a <=> CMP + GT1a (R05943, EC 2.4.3.-). Catalysed by alpha-N-acetyl-neuraminate alpha-2,8-sialyltransferase (sialyltransferase 8E): ST8SIA5.
  GM2 <=> GM1. GM1 + H2O <=> GM2 + D-Galactose (R06010, EC 3.2.1.23). Catalysed by beta-galactosidase: GLB1.
  GM3 <=> GM2. GM2 + H2O <=> GM3 + N-Acetyl-D-galactosamine (R06004, EC 3.2.1.52). Catalysed by hexosaminidase: HEXB, HEXA.
  GD2 <=> GD1b. UDP-D-galactose + GD2 <=> UDP + GD1b (R05948, EC 2.4.1.62). Catalysed by ganglioside galactosyltransferase: 114073638.
  GD1b <=> GT1b. CMP-N-acetylneuraminate + GD1b <=> CMP + GT1b (R05949, EC 2.4.3.2). Catalysed by beta-galactoside alpha-2,3-sialyltransferase (sialyltransferase 4A): ST3GAL1; beta-galactoside alpha-2,3-sialyltransferase (sialyltransferase 4B): ST3GAL2.
  GT1b <=> GQ1b. CMP-N-acetylneuraminate + GT1b <=> CMP + GQ1b (R05950, EC 2.4.99.-). Catalysed by alpha-N-acetyl-neuraminate alpha-2,8-sialyltransferase (sialyltransferase 8E): ST8SIA5.
  GT2 <=> GT1c. UDP-D-galactose + GT2 <=> UDP + GT1c (R05953, EC 2.4.1.62). Catalysed by ganglioside galactosyltransferase: 114073638.
  Choline phosphate <=> Choline. Choline phosphate + H2O <=> Choline + Orthophosphate (R06871, EC 3.1.3.75). Catalysed by phosphoethanolamine/phosphocholine phosphatase: PHOSPHO1 (114070120).
  Phosphatidylethanolamine <=> Phosphatidate. Phosphatidylethanolamine + H2O <=> Ethanolamine + Phosphatidate (R02051, EC 3.1.4.4). Catalysed by phospholipase D1/2: PLD1; phospholipase D3/4: PLD4.
  Phosphatidylethanolamine <=> Phosphatidylserine. Phosphatidylethanolamine + L-Serine <=> Phosphatidylserine + Ethanolamine (R07376, EC 2.7.8.29). Catalysed by phosphatidylserine synthase 2: PTDSS2 (114063288).
  CDP-diacylglycerol <=> Phosphatidylglycerophosphate. CDP-diacylglycerol + sn-Glycerol 3-phosphate <=> CMP + Phosphatidylglycerophosphate (R01801, EC 2.7.8.5). Catalysed by CDP-diacylglycerol---glycerol-3-phosphate 3-phosphatidyltransferase: PGS1 (114060366).
  CDP-diacylglycerol + Phosphatidylglycerol <=> Cardiolipin. Phosphatidylglycerol + CDP-diacylglycerol <=> Cardiolipin + CMP (R02030, EC 2.7.8.41). Catalysed by cardiolipin synthase (CMP-forming): CRLS1 (114067265).
  D-Glucose 6-phosphate <=> D-Glucose. ATP + D-Glucose <=> ADP + D-Glucose 6-phosphate (R00299, EC 2.7.1.1, 2.7.1.2). Catalysed by hexokinase: HK3, 114066290, 114066291, 114071203, 114072590; glucokinase: GCK.
  D-Glucose 6-phosphate <=> D-Glucose. D-Glucose 6-phosphate + H2O <=> D-Glucose + Orthophosphate (R00303, EC 3.1.3.9). Catalysed by glucose-6-phosphatase: G6PC1, G6PC3, G6PC2.
  D-Glucose 6-phosphate <=> D-Fructose 6-phosphate (R00771, EC 5.3.1.9). Catalysed by glucose-6-phosphate isomerase: GPI.
  D-Glucose 6-phosphate <=> 1D-myo-Inositol 3-phosphate (R07324, EC 5.5.1.4). Catalysed by myo-inositol-1-phosphate synthase: ISYNA1 (114070018).
  D-Ornithine <=> 5-Amino-2-oxopentanoic acid. D-Ornithine + H2O + Oxygen <=> 5-Amino-2-oxopentanoic acid + Ammonia + Hydrogen peroxide (R02457, EC 1.4.3.3). Catalysed by D-amino-acid oxidase: DAO.
  Lactosylceramide <=> Glucosylceramide. Lactosylceramide + H2O <=> Glucosylceramide + D-Galactose (R03355, EC 3.2.1.23). Catalysed by beta-galactosidase: GLB1.
  GA2 <=> Asialo-GM1. UDP-D-galactose + GA2 <=> UDP + Asialo-GM1 (R05956, EC 2.4.1.62). Catalysed by ganglioside galactosyltransferase: 114073638.
  Asialo-GM1 <=> GM1b. CMP-N-acetylneuraminate + Asialo-GM1 <=> CMP + GM1b (R05957, EC 2.4.3.2). Catalysed by beta-galactoside alpha-2,3-sialyltransferase (sialyltransferase 4A): ST3GAL1; beta-galactoside alpha-2,3-sialyltransferase (sialyltransferase 4B): ST3GAL2.
  GM1b <=> GD1c. CMP-N-acetylneuraminate + GM1b <=> CMP + GD1c (R05958). Catalysed by alpha-N-acetyl-neuraminate alpha-2,8-sialyltransferase (sialyltransferase 8E): ST8SIA5.
  Lactosylceramide <=> Lactosylceramide sulfate. 3'-Phosphoadenylyl sulfate + Lactosylceramide <=> Adenosine 3',5'-bisphosphate + Lactosylceramide sulfate (R12960, EC 2.8.2.11). Catalysed by galactosylceramide sulfotransferase: GAL3ST1.
  Lactosylceramide sulfate <=> Gangliotriaosylceramide-II3 sulfate. Gangliotriaosylceramide-II3 sulfate + H2O <=> Lactosylceramide sulfate + N-Acetyl-D-galactosamine (R12963, EC 3.2.1.52). Catalysed by hexosaminidase: HEXB, HEXA.
  Lactosylceramide <=> Lactosylceramide sulfate. Lactosylceramide sulfate + H2O <=> Lactosylceramide + Sulfate (R12961, EC 3.1.6.8). Catalysed by arylsulfatase A: ARSA.
  Glutathione <=> Cys-Gly. Glutathione + H2O <=> Cys-Gly + L-Glutamate (R00494, EC 3.4.19.13). Catalysed by gamma-glutamyltranspeptidase / glutathione hydrolase: GGT7 (114059726); gamma-glutamyltranspeptidase / glutathione hydrolase / leukotriene-C4 hydrolase: GGT1 (114061516), GGT5 (114061537).
  Cys-Gly <=> Glycine + L-Cysteine. Cys-Gly + H2O <=> L-Cysteine + Glycine (R00899, EC 3.4.11.1, 3.4.11.2). Catalysed by aminopeptidase N: ANPEP (114064285); cytosol aminopeptidase: LAP3 (114061139).
  Glutathione <=> (5-L-Glutamyl)-L-amino acid. Glutathione + L-Amino acid <=> Cys-Gly + (5-L-Glutamyl)-L-amino acid (R01262, EC 2.3.2.2). Catalysed by gamma-glutamyltranspeptidase / glutathione hydrolase: GGT7; gamma-glutamyltranspeptidase / glutathione hydrolase / leukotriene-C4 hydrolase: GGT1, GGT5.
  (5-L-Glutamyl)-L-amino acid <=> 5-Oxoproline. (5-L-Glutamyl)-L-amino acid <=> 5-Oxoproline + L-Amino acid (R03749, EC 4.3.2.9). Catalysed by gamma-glutamylcyclotransferase: GGCT.
  Glutathione <=> R-S-Glutathione. RX + Glutathione <=> Halide + R-S-Glutathione (R03522, EC 2.5.1.18). Catalysed by glutathione S-transferase: MGST2 (114058388), MGST1 (114061020), 114061508, 114061509, MGST3 (114063535), GSTO1 (114064716), 114064840, 114064841, 114064843, 114064896, 114072127, 114072277, 114072278, 114072322, 114072324, 114072582, 114073173; prostaglandin-H2 D-isomerase / glutathione transferase: HPGDS (114067155); glutathione S-transferase kappa 1: GSTK1 (114065694); glutathione transferase: LANCL1 (114059419).
  R-S-Glutathione <=> R-S-Cysteinylglycine. R-S-Glutathione + H2O <=> R-S-Cysteinylglycine + L-Glutamate (R03916, EC 2.3.2.2). Catalysed by gamma-glutamyltranspeptidase / glutathione hydrolase: GGT7; gamma-glutamyltranspeptidase / glutathione hydrolase / leukotriene-C4 hydrolase: GGT1, GGT5.
  R-S-Cysteinylglycine <=> S-Substituted L-cysteine. R-S-Cysteinylglycine + H2O <=> S-Substituted L-cysteine + Glycine (R04951, EC 3.4.11.1, 3.4.11.2). Catalysed by aminopeptidase N: ANPEP; cytosol aminopeptidase: LAP3.
  S-Substituted L-cysteine <=> S-Substituted N-acetyl-L-cysteine. Acetyl-CoA + S-Substituted L-cysteine <=> CoA + S-Substituted N-acetyl-L-cysteine (R04950, EC 2.3.1.80). Catalysed by N-acetyltransferase 8: 114070483.
  Glutathione disulfide <=> Glutathione. 2 Glutathione + NADP+ <=> Glutathione disulfide + NADPH + H+ (R00115, EC 1.8.1.7). Catalysed by glutathione reductase (NADPH): GSR (114069589).
  Glutathione <=> 5-Oxoproline + Cys-Gly. Glutathione <=> Cys-Gly + 5-Oxoproline (R11861, EC 4.3.2.7). Catalysed by glutathione-specific gamma-glutamylcyclotransferase: CHAC1 (114059332), CHAC2 (114064827).
  Glutathione disulfide <=> Glutathione. Hydrogen peroxide + 2 Glutathione <=> Glutathione disulfide + 2 H2O (R00274, EC 1.11.1.9). Catalysed by glutathione peroxidase: GPX1 (114058699), GPX7 (114062736), GPX3 (114065593), GPX2 (114067968), GPX8 (114072694).
  Glutathione disulfide <=> Glutathione. Insulin + 2 Glutathione <=> Reduced insulin + Glutathione disulfide (R02824, EC 1.8.4.2). Catalysed by protein-disulfide reductase (glutathione): TXNDC12 (114062664).
  Glutathione disulfide <=> Glutathione. Lipid hydroperoxide + 2 Glutathione <=> Lipid + Glutathione disulfide + 2 H2O (R03167, EC 1.11.1.12). Catalysed by phospholipid-hydroperoxide glutathione peroxidase: GPX4 (114066400).
  Glutathione disulfide <=> Glutathione. Protein dithiol + Glutathione disulfide <=> Protein disulfide + 2 Glutathione (R03915, EC 1.8.4.2). Catalysed by protein-disulfide reductase (glutathione): TXNDC12.
  Glutathione disulfide <=> Glutathione. 2 Glutathione + ROOH <=> Glutathione disulfide + H2O + ROH (R12578, EC 1.11.1.27). Catalysed by peroxiredoxin 6: PRDX6.
  Lc4Cer <=> 3'-isoLM1. CMP-N-acetylneuraminate + Lc4Cer <=> CMP + 3'-isoLM1 (R06153, EC 2.4.3.6). Catalysed by N-acetyllactosaminide alpha-2,3-sialyltransferase (sialyltransferase 6): ST3GAL3 (114061767); beta-galactoside alpha-2,3-sialyltransferase (sialyltransferase 4C): ST3GAL4 (114064616).
  Paragloboside <=> nLc5Cer. UDP-N-acetyl-D-glucosamine + Paragloboside <=> UDP + nLc5Cer (R05975, EC 2.4.1.149). Catalysed by N-acetyllactosaminide beta-1,3-N-acetylglucosaminyltransferase: B3GNT2 (114067254); beta-1,3-N-acetylglucosaminyltransferase 4: B3GNT4 (114054988).
  nLc5Cer <=> nLc6Cer. UDP-D-galactose + nLc5Cer <=> UDP + nLc6Cer (R06033, EC 2.4.1.-). Catalysed by beta-1,4-galactosyltransferase 1: B4GALT1; beta-1,4-galactosyltransferase 3: 114055095, B4GALT3; beta-1,4-galactosyltransferase 4: B4GALT4.
  IV2Fuc-nLc4Cer <=> III3,IV2Fuc-nLc4Cer. GDP-L-fucose + IV2Fuc-nLc4Cer <=> GDP + III3,IV2Fuc-nLc4Cer (R06095, EC 2.4.1.152, 2.4.1.-). Catalysed by 4-galactosyl-N-acetylglucosaminide 3-alpha-L-fucosyltransferase: FUT9 (114062084); galactoside alpha-1,3-fucosyltransferase 4: FUT4 (114057258).
  Paragloboside <=> III3Fuc-nLc4Cer. GDP-L-fucose + Paragloboside <=> GDP + III3Fuc-nLc4Cer (R06025, EC 2.4.1.152, 2.4.1.-). Catalysed by 4-galactosyl-N-acetylglucosaminide 3-alpha-L-fucosyltransferase: FUT9; galactoside alpha-1,3-fucosyltransferase 4: FUT4.
  Paragloboside <=> IV4Gala-nLc4-Cer. UDP-D-galactose + Paragloboside <=> UDP + IV4Gala-nLc4-Cer (R11375, EC 2.4.1.228). Catalysed by lactosylceramide 4-alpha-galactosyltransferase: A4GALT.
  Paragloboside <=> PX2. UDP-N-acetyl-D-galactosamine + Paragloboside <=> UDP + PX2 (R11378, EC 2.4.1.79). Catalysed by galactosylgalactosylglucosylceramide beta-D-acetylgalactosaminyltransferase: B3GALNT1.
  Dolichyl diphosphate <=> Dolichyl phosphate. Dolichyl diphosphate + H2O <=> Dolichyl phosphate + Orthophosphate (R01004, EC 3.6.1.43). Catalysed by dolichyldiphosphatase: DOLPP1 (114054516).
  Peptide <=> L-Proline. Peptide + H2O <=> L-Proline + Peptide (R00135, EC 3.4.11.5). Catalysed by cytosol aminopeptidase: LAP3.
  Pyridoxal <=> Pyridoxal phosphate. Pyridoxal phosphate + H2O <=> Pyridoxal + Orthophosphate (R00173, EC 3.1.3.74). Catalysed by pyridoxal phosphatase: PDXP; pyridoxal phosphate phosphatase PHOSPHO2: PHOSPHO2.
  P1,P3-Bis(5'-adenosyl) triphosphate <=> ADP. P1,P3-Bis(5'-adenosyl) triphosphate + H2O <=> ADP + AMP (R00187, EC 3.6.1.29). Catalysed by bis(5'-adenosyl)-triphosphatase: FHIT (114056821); ectonucleotide pyrophosphatase/phosphodiesterase family member 4: ENPP4 (114058848).
  4-Hydroxy-2-oxoglutarate <=> Glyoxylate. 4-Hydroxy-2-oxoglutarate <=> Pyruvate + Glyoxylate (R00470, EC 4.1.3.16). Catalysed by 4-hydroxy-2-oxoglutarate aldolase: HOGA1.
  L-Asparagine <=> L-Aspartate. L-Asparagine + H2O <=> L-Aspartate + Ammonia (R00485, EC 3.5.1.1). Catalysed by L-asparaginase / beta-aspartyl-peptidase: ASRGL1 (114057624).
  L-Asparagine <=> L-Aspartate. ATP + L-Aspartate + L-Glutamine + H2O <=> AMP + Diphosphate + L-Asparagine + L-Glutamate (R00578, EC 6.3.5.4). Catalysed by asparagine synthase (glutamine-hydrolysing): ASNS (114073084).
  ITP <=> IDP. ITP + H2O <=> IDP + Orthophosphate (R00719, EC 3.6.1.5). Catalysed by apyrase: ENTPD8, ENTPD3, ENTPD1.
  IDP <=> IMP. IDP + H2O <=> IMP + Orthophosphate (R00961, EC 3.6.1.5, 3.6.1.6). Catalysed by apyrase: ENTPD8, ENTPD3, ENTPD1; ectonucleoside triphosphate diphosphohydrolase 5/6: ENTPD5, ENTPD6; soluble calcium-activated nucleotidase 1: CANT1; ectonucleoside triphosphate diphosphohydrolase 4: ENTPD4.
  ITP <=> IMP. ITP + H2O <=> IMP + Diphosphate (R00720, EC 3.6.1.66). Catalysed by XTP/dITP diphosphohydrolase: ITPA.
  ITP <=> IDP. ATP + IDP <=> ADP + ITP (R00722, EC 2.7.4.6). Catalysed by nucleoside-diphosphate kinase: 114055940, 114055941, NME3, NME7, 114067198, NME6; adenylate/nucleoside-diphosphate kinase: AK9.
  Ethanol <=> Acetaldehyde. Ethanol + NADP+ <=> Acetaldehyde + NADPH + H+ (R00746, EC 1.1.1.2). Catalysed by alcohol dehydrogenase (NADP+): AKR1A1.
  Ethanol <=> Acetaldehyde. Ethanol + NAD+ <=> Acetaldehyde + NADH + H+ (R00754, EC 1.1.1.1). Catalysed by S-(hydroxymethyl)glutathione dehydrogenase / alcohol dehydrogenase: 114066891; alcohol dehydrogenase 1/7: 114062699.
  D-Sorbitol <=> D-Fructose. D-Sorbitol + NAD+ <=> D-Fructose + NADH + H+ (R00875, EC 1.1.1.14). Catalysed by L-iditol 2-dehydrogenase: SORD.
  beta-Alanyl-L-arginine <=> beta-Alanine. ATP + L-Arginine + beta-Alanine <=> ADP + Orthophosphate + beta-Alanyl-L-arginine (R00912, EC 6.3.2.11). Catalysed by carnosine synthase: CARNS1.
  P1,P4-Bis(5'-uridyl) tetraphosphate <=> UTP. P1,P4-Bis(5'-uridyl) tetraphosphate + H2O <=> UTP + UMP (R00969, EC 3.6.1.17). Catalysed by bis(5'-nucleosidyl)-tetraphosphatase: NUDT2.
  Dolichyl phosphate D-mannose <=> GDP-mannose + Dolichyl phosphate. GDP-mannose + Dolichyl phosphate <=> GDP + Dolichyl phosphate D-mannose (R01009, EC 2.4.1.83). Catalysed by dolichol-phosphate mannosyltransferase: DPM1 (114056249); dolichol phosphate-mannose biosynthesis regulatory protein: DPM2; dolichol-phosphate mannosyltransferase subunit 3: DPM3 (114069577), 114072154.
  D-Ribose <=> D-Ribose 5-phosphate. ATP + D-Ribose <=> ADP + D-Ribose 5-phosphate (R01051, EC 2.7.1.15). Catalysed by ribokinase: RBKS (114059068).
  ADP-ribose <=> D-Ribose 5-phosphate. ADP-ribose + H2O <=> AMP + D-Ribose 5-phosphate (R01054, EC 3.6.1.13, 3.6.1.53). Catalysed by manganese-dependent ADP-ribose/CDP-alcohol diphosphatase: ADPRM (114067596); ADP-ribose diphosphatase / 8-oxo-dGDP phosphatase / ADP-D-ribose pyrophosphorylase: NUDT5 (114066636); ADP-ribose diphosphatase: NUDT9 (114057758).
  Histamine <=> L-Histidine. L-Histidine <=> Histamine + CO2 (R01167, EC 4.1.1.22). Catalysed by histidine decarboxylase: HDC (114059937).
  P1,P4-Bis(5'-guanosyl) tetraphosphate <=> GTP. P1,P4-Bis(5'-guanosyl) tetraphosphate + H2O <=> GTP + GMP (R01232, EC 3.6.1.17). Catalysed by bis(5'-nucleosidyl)-tetraphosphatase: NUDT2.
  2-Oxosuccinamate <=> Oxaloacetate. 2-Oxosuccinamate + H2O <=> Oxaloacetate + Ammonia (R00348, EC 3.5.1.3). Catalysed by omega-amidase: NIT2.
  Acyl-[acyl-carrier protein] <=> trans-2,3-Dehydroacyl-[acyl-carrier protein]. Acyl-[acyl-carrier protein] + NADP+ <=> trans-2,3-Dehydroacyl-[acyl-carrier protein] + NADPH + H+ (R01404, EC 1.3.1.-). Catalysed by fatty acid synthase, animal type: FASN; mitochondrial enoyl-[acyl-carrier protein] reductase / trans-2-enoyl-CoA reductase: MECR.
  D-Xylose <=> Xylitol. Xylitol + NADP+ <=> D-Xylose + NADPH + H+ (R01431, EC 1.1.1.21). Catalysed by aldehyde reductase: 114061015, 114066469, 114066470, 114066471, 114066473.
  Cob(I)alamin <=> Cobamide coenzyme. ATP + Cob(I)alamin <=> Triphosphate + Cobamide coenzyme (R01492, EC 2.5.1.17). Catalysed by cob(I)alamin adenosyltransferase: MMAB.
  Deoxycytidine <=> dCMP. dCMP + H2O <=> Deoxycytidine + Orthophosphate (R01664, EC 3.1.3.5, 3.1.3.89). Catalysed by 5'-nucleotidase: 114059854, NT5C, NT5M, 114066055, NT5C2, NT5C1A, 114070271; 5'-deoxynucleotidase: HDDC2; 5'-nucleotidase: NT5E.
  Deoxycytidine <=> dCMP. ATP + Deoxycytidine <=> ADP + dCMP (R01666, EC 2.7.1.74). Catalysed by deoxycitidine/deoxyadenosine/deoxyguanosine kinase: DCK, 114065212.
  Butanoic acid <=> Butanoyl-CoA. ATP + Butanoic acid + CoA <=> AMP + Diphosphate + Butanoyl-CoA (R01176, EC 6.2.1.2). Catalysed by medium-chain acyl-CoA synthetase: 114065942.
  Pyridoxal <=> 4-Pyridoxate. Pyridoxal + Oxygen + H2O <=> 4-Pyridoxate + Hydrogen peroxide (R01709, EC 1.2.3.1). Catalysed by aldehyde oxidase: 114055687, AOX1.
  Pyridoxal <=> Pyridoxamine. Pyridoxamine + H2O + Oxygen <=> Pyridoxal + Ammonia + Hydrogen peroxide (R01710, EC 1.4.3.5). Catalysed by pyridoxamine 5'-phosphate oxidase: PNPO.
  Pyridoxal <=> Pyridoxine. Pyridoxine + Oxygen <=> Pyridoxal + Hydrogen peroxide (R01711, EC 1.4.3.5). Catalysed by pyridoxamine 5'-phosphate oxidase: PNPO.
  (R)-S-Lactoylglutathione <=> (R)-Lactate. (R)-S-Lactoylglutathione + H2O <=> Glutathione + (R)-Lactate (R01736, EC 3.1.2.6). Catalysed by hydroxyacylglutathione hydrolase: 114068957.
  D-Sorbitol <=> alpha-D-Glucose. D-Sorbitol + NADP+ <=> alpha-D-Glucose + NADPH + H+ (R01787, EC 1.1.1.21). Catalysed by aldehyde reductase: 114061015, 114066469, 114066470, 114066471, 114066473.
  Sedoheptulose <=> Sedoheptulose 7-phosphate. ATP + Sedoheptulose <=> ADP + Sedoheptulose 7-phosphate (R01844, EC 2.7.1.14). Catalysed by sedoheptulokinase: SHPK (114061244).
